S81_minglc_871_04-11-2021 (andreas-wagner-uzh/community-assembly-2022): genome-scale metabolic model of an organism or community that the file does not name
File S81_minglc_871_04-11-2021.xml in the GitHub repository andreas-wagner-uzh/community-assembly-2022.

The model has 2163 reactions, 5616 metabolites and 0 genes. Metabolites by compartment: cytosol 4836, periplasm 447, extracellular space 333.
The model file names no subsystems; reactions are grouped by the subsystem or pathway that their identifiers have in BiGG, VMH, KEGG or MetaCyc, so a group may be only a fragment of its pathway.

Subsystems (reactions, genes):
- Transport: 775, 0
- Reactions with no subsystem: 741, 0
- Exchange and demand reactions: 314, 0
- Purine metabolism: 15, 0
- Cysteine and methionine metabolism: 13, 0
- Benzoate degradation: 12, 0
- Arginine and proline metabolism: 11, 0
- Phenylalanine metabolism: 10, 0
- Folate biosynthesis: 10, 0
- Glycine, serine and threonine metabolism: 10, 0
- Methane metabolism: 9, 0
- Tyrosine metabolism: 9, 0
- Aminobenzoate degradation: 8, 0
- Pyrimidine metabolism: 7, 0
- Pyruvate metabolism: 7, 0
- Tryptophan metabolism: 7, 0
- One carbon pool by folate: 7, 0
- Fructose and mannose metabolism: 6, 0
- Caffeine metabolism: 6, 0
- Glycolysis / Gluconeogenesis: 5, 0
- Propanoate metabolism: 5, 0
- Butanoate metabolism: 5, 0
- Alanine, aspartate and glutamate metabolism: 5, 0
- Phenylpropanoid biosynthesis: 5, 0
- Ascorbate and aldarate metabolism: 5, 0
- Primary bile acid biosynthesis: 5, 0
- Porphyrin and chlorophyll metabolism: 5, 0
- beta-Alanine metabolism: 5, 0
- Pantothenate and CoA biosynthesis: 4, 0
- Valine, leucine and isoleucine degradation: 4, 0
- Lysine degradation: 4, 0
- Phenylalanine, tyrosine and tryptophan biosynthesis: 4, 0
- Histidine metabolism: 4, 0
- Nicotinate and nicotinamide metabolism: 4, 0
- C5-Branched dibasic acid metabolism: 4, 0
- Sulfur metabolism: 3, 0
- Thiamine metabolism: 3, 0
- Galactose metabolism: 3, 0
- Lysine biosynthesis: 3, 0
- Valine, leucine and isoleucine biosynthesis: 3, 0
- Steroid hormone biosynthesis: 3, 0
- Vitamin B6 metabolism: 3, 0
- Riboflavin metabolism: 3, 0
- Cyanoamino acid metabolism: 3, 0
- Retinol metabolism: 3, 0
- Pentose phosphate pathway: 3, 0
- Glycerophospholipid metabolism: 3, 0
- Glutathione metabolism: 2, 0
- propene degradation: 2, 0
- D-Glutamine and D-glutamate metabolism: 2, 0
- Polycyclic aromatic hydrocarbon degradation: 2, 0
- Biosynthesis of unsaturated fatty acids: 2, 0
- D-Arginine and D-ornithine metabolism: 2, 0
- Starch and sucrose metabolism: 2, 0
- Fatty acid elongation: 2, 0
- Streptomycin biosynthesis: 2, 0
- Nitrogen metabolism: 2, 0
- Fluorobenzoate degradation: 2, 0
- Citrate cycle (TCA cycle): 2, 0
- Flavonoid biosynthesis: 2, 0
- Isoflavonoid biosynthesis: 2, 0
- Naphthalene degradation: 2, 0
- Glyoxylate and dicarboxylate metabolism: 2, 0
- Ubiquinone and other terpenoid-quinone biosynthesis: 2, 0
- Pentose and glucuronate interconversions: 2, 0
- beta-pyrazole-1-ylalanine biosynthesis: 1, 0
- TCA cycle IV (2-oxoglutarate decarboxylase): 1, 0
- L-proline biosynthesis IV: 1, 0
- Carbon fixation in photosynthetic organisms: 1, 0
- Carbon fixation pathways in prokaryotes: 1, 0
- Steroid biosynthesis: 1, 0
- Selenocompound metabolism: 1, 0
- Taurine and hypotaurine metabolism: 1, 0
- Insect hormone biosynthesis: 1, 0
- rosmarinic acid biosynthesis I: 1, 0
- Xylene degradation: 1, 0
- L-lysine degradation VI: 1, 0
- gallate degradation II: 1, 0
- Isoquinoline alkaloid biosynthesis: 1, 0
- Caprolactam degradation: 1, 0
- pyruvate fermentation to ethanol II: 1, 0
- Chlorocyclohexane and chlorobenzene degradation: 1, 0
- D-sorbitol biosynthesis I: 1, 0
- L-methionine degradation II: 1, 0
- ophiobolin F biosynthesis: 1, 0
- ketogluconate metabolism: 1, 0
- hydrogen oxidation II (aerobic, NAD): 1, 0
- S-methyl-5-thio-alpha-D-ribose 1-phosphate degradation II: 1, 0
- Chloroalkane and chloroalkene degradation: 1, 0
- glycolate and glyoxylate degradation III: 1, 0
- DDT degradation: 1, 0
- rubber biosynthesis: 1, 0
- Terpenoid backbone biosynthesis: 1, 0
- mannitol biosynthesis: 1, 0
- Toluene degradation: 1, 0
- Inositol phosphate metabolism: 1, 0
- L-leucine degradation III: 1, 0
- L-idonate degradation: 1, 0
- L-valine degradation I: 1, 0
- Phosphonate and phosphinate metabolism: 1, 0
- Styrene degradation: 1, 0
- S-methyl-L-methionine cycle: 1, 0
- manganese oxidation I: 1, 0
- alliin metabolism: 1, 0
- tetrahydropteridine recycling: 1, 0
- L-proline biosynthesis II (from arginine): 1, 0

Biomass reaction ECOLI_1_Biomass: H2O [cytosol] + ATP [cytosol] + NAD [cytosol] + NADP [cytosol] + CoA [cytosol] + FAD [cytosol] + Pyridoxal phosphate [cytosol] + S-Adenosyl-L-methionine [cytosol] + Fe2+ [cytosol] + L-Glutamate [cytosol] + Heme [cytosol] + Manganese [cytosol] + Glycine [cytosol] + Zn2+ [cytosol] + L-Alanine [cytosol] + GTP [cytosol] + L-Lysine [cytosol] + L-Aspartate [cytosol] + Sulfate [cytosol] + L-Arginine [cytosol] + CTP [cytosol] + L-Glutamine [cytosol] + L-Serine [cytosol] + TPP [cytosol] + L-Methionine [cytosol] + UTP [cytosol] + Ca2+ [cytosol] + L-Tryptophan [cytosol] + L-Phenylalanine [cytosol] + L-Tyrosine [cytosol] + L-Cysteine [cytosol] + Tetrahydrofolate [cytosol] + C00115 [cytosol] + L-Leucine [cytosol] + dATP [cytosol] + L-Histidine [cytosol] + 5-10-Methylenetetrahydrofolate [cytosol] + L-Proline [cytosol] + L-Asparagine [cytosol] + Co2+ [cytosol] + L-Valine [cytosol] + L-Threonine [cytosol] + 10-Formyltetrahydrofolate [cytosol] + K+ [cytosol] + Riboflavin [cytosol] + dGTP [cytosol] + Mg [cytosol] + L-Isoleucine [cytosol] + dCTP [cytosol] + TTP [cytosol] + Siroheme [cytosol] + NH3 [cytosol] + C03543 [cytosol] + 2-Octaprenyl-6-hydroxyphenol [cytosol] + kdo2-lipid iva [extracellular space] + Molybdate [cytosol] + cu2 [cytosol] + fe3 [cytosol] + murein5px4p [periplasm] + Phosphatidylethanolamine (dihexadecanoyl, n-C16:0) [cytosol] + pe160 [periplasm] + Phosphatidylethanolamine (dihexadec-9enoyl, n-C16:1) [cytosol] + pe161 [periplasm] => ADP [cytosol] + Phosphate [cytosol] + PPi [cytosol] + H+ [cytosol]

Biomass reaction E. coli biomass objective function (iJO1366) - WT - with 53.95 GAM estimate: 0.000223 2-Demethylmenaquinol 8 [cytosol] + 2.5e-05 [2Fe-2S] iron-sulfur cluster [cytosol] + 0.000248 [4Fe-4S] iron-sulfur cluster [cytosol] + 48.7529 H2O [cytosol] + 54.12 ATP [cytosol] + 0.001787 NAD [cytosol] + 4.5e-05 NADH [cytosol] + 0.000335 NADPH [cytosol] + 0.000112 NADP [cytosol] + 0.000168 CoA [cytosol] + 0.000223 FAD [cytosol] + 0.000223 Pyridoxal phosphate [cytosol] + 0.000223 S-Adenosyl-L-methionine [cytosol] + 0.006388 Fe2+ [cytosol] + 0.000279 Acetyl-CoA [cytosol] + 0.255712 L-Glutamate [cytosol] + 0.000223 Heme [cytosol] + 0.000658 Manganese [cytosol] + 0.595297 Glycine [cytosol] + 0.000324 Zn2+ [cytosol] + 0.499149 L-Alanine [cytosol] + 0.209121 GTP [cytosol] + 0.333448 L-Lysine [cytosol] + 0.234232 L-Aspartate [cytosol] + 0.000223 GSH [cytosol] + 0.004126 Sulfate [cytosol] + 0.28742 L-Arginine [cytosol] + 0.129799 CTP [cytosol] + 0.255712 L-Glutamine [cytosol] + 0.209684 L-Serine [cytosol] + 0.000223 TPP [cytosol] + 0.149336 L-Methionine [cytosol] + 0.140101 UTP [cytosol] + 0.004952 Ca2+ [cytosol] + 0.055234 L-Tryptophan [cytosol] + 0.180021 L-Phenylalanine [cytosol] + 0.133993 L-Tyrosine [cytosol] + 3.1e-05 Malonyl-CoA [cytosol] + 9.8e-05 Succinyl-CoA [cytosol] + 0.088988 L-Cysteine [cytosol] + 0.000223 Tetrahydrofolate [cytosol] + 2e-06 btn [cytosol] + 0.437778 L-Leucine [cytosol] + 0.024805 dATP [cytosol] + 0.03327 Putrescine [cytosol] + 0.092056 L-Histidine [cytosol] + 0.000223 5-10-Methylenetetrahydrofolate [cytosol] + 0.214798 L-Proline [cytosol] + 0.234232 L-Asparagine [cytosol] + 2.4e-05 Co2+ [cytosol] + 0.154187 glycogen [cytosol] + 0.411184 L-Valine [cytosol] + 0.246506 L-Threonine [cytosol] + 0.000223 adocbl [cytosol] + 0.000223 10-Formyltetrahydrofolate [cytosol] + 0.18569 K+ [cytosol] + 0.000223 chor [cytosol] + 0.000223 Riboflavin [cytosol] + 0.025612 dGTP [cytosol] + 0.000307 ni2 [cytosol] + 0.008253 Mg [cytosol] + 0.006744 Spermidine [cytosol] + 0.000223 QH2 [cytosol] + 0.282306 L-Isoleucine [cytosol] + 0.000223 5mthf [cytosol] + 0.025612 dCTP [cytosol] + 0.024805 TTP [cytosol] + 0.004952 cl [cytosol] + 0.000223 Siroheme [cytosol] + 0.012379 NH3 [cytosol] + 5.5e-05 udcpdp [cytosol] + 0.000223 Menaquinol [cytosol] + 7e-06 Molybdate [cytosol] + 0.000116 Bis-molybdopterin guanine dinucleotide [cytosol] + 0.002944 clpn160 [periplasm] + 0.00229 clpn161 [periplasm] + 0.00118 clpn181 [periplasm] + 0.008151 colipa [extracellular space] + 0.000674 cu2 [cytosol] + 0.000223 Enterochelin [cytosol] + 0.007428 fe3 [cytosol] + 0.000223 Heme O C49H56FeN4O5 [cytosol] + 3e-06 Lipoate (protein bound) [cytosol] + 7e-06 Molybdopterin cytosine dinucleotide [cytosol] + 7e-06 Molybdopterin guanine dinucleotide [cytosol] + 0.001345 murein3p3p [periplasm] + 0.000605 murein3px4p [periplasm] + 0.005381 murein4p4p [periplasm] + 0.005448 murein4px4p [periplasm] + 0.000673 murein4px4px4p [periplasm] + 0.012366 Phosphatidylethanolamine (dihexadecanoyl, n-C16:0) [cytosol] + 0.031798 pe160 [periplasm] + 0.009618 Phosphatidylethanolamine (dihexadec-9enoyl, n-C16:1) [cytosol] + 0.024732 pe161 [periplasm] + 0.004957 Phosphatidylethanolamine (dioctadec-11-enoyl, n-C18:1) [cytosol] + 0.012747 pe181 [periplasm] + 0.005707 Phosphatidylglycerol (dihexadecanoyl, n-C16:0) [cytosol] + 0.004892 pg160 [periplasm] + 0.004439 Phosphatidylglycerol (dihexadec-9-enoyl, n-C16:1) [cytosol] + 0.003805 pg161 [periplasm] + 0.002288 Phosphatidylglycerol (dioctadec-11-enoyl, n-C18:1) [cytosol] + 0.001961 pg181 [periplasm] => 53.95 ADP [cytosol] + 53.9459 Phosphate [cytosol] + 0.749831 PPi [cytosol] + 53.95 H+ [cytosol]